Pathway: Integrated stress response (ISR) signaling pathway - Paenibacillus sp. Y412MC10
KEGG pathway gym04156
Organism: Paenibacillus sp. Y412MC10 (Prokaryotes > Bacteria > Bacilli > Paenibacillus)
Projected from a reference pathway through KEGG orthologs, so not all of it need apply to this organism.
Class: Cellular Processes > Cell growth and death

## Genes
GYMC10_1197: Heat shock protein Hsp90-like protein [K04079]
GYMC10_R0015: tRNA-Met [K14230]
GYMC10_R0037: tRNA-Met [K14230]
GYMC10_R0045: tRNA-Met [K14230]
GYMC10_R0046: tRNA-Met [K14230]
GYMC10_R0073: tRNA-Met [K14230]
GYMC10_1739: chaperone protein DnaK [K04043]
GYMC10_5295: chaperonin GroEL [K04077; EC 5.6.1.7]
